# Cobalamin transport and metabolism - Escherichia coli SMS-3-5 (environmental)
KEGG pathway ecm04980
Organism: Escherichia coli SMS-3-5 (environmental) (Prokaryotes > Bacteria > Enterobacteria > Escherichia)
Genes are placed on KEGG's reference pathway by orthology. The organism may not use every step.
Class: Organismal Systems > Digestive system

Interactions and regulation (reference wiring, genes placed by orthology)
* Key: -> activation, -| inhibition, => induced expression, =| repressed expression, --- binding, -+- dissociation, ..> indirect effect, -/- lost interaction, ... state change.
* Cobamide coenzyme -> msm
* Cobamide coenzyme --- EcSMS35_3054 [MMAA]
* EcSMS35_3054 [MMAA] --- msm

Genes
* EcSMS35_3054: LAO/AO transport system ATPase [K07588; EC 3.6.5.-]
* msm (EcSMS35_3053): methylmalonyl-CoA mutase [K01847; EC 5.4.99.2]
* metH (EcSMS35_4472): methionine synthase [K00548; EC 2.1.1.13]
